One subsystem of NP_bin_2_pep (JianfengLiu1/Biohydrogen_GEMs_iMeta), a genome-scale metabolic model of an organism or community that the file does not name: 5 reactions and 3 genes.
The model file names no subsystems; reactions are grouped by the subsystem or pathway that their identifiers have in BiGG, VMH, KEGG or MetaCyc, so a group may be only a fragment of its pathway.

- (S)-2-Acetolactate + H+ + 0.5 O2 → CO2 + Diacetyl + H2O in the cytosol. Oxidative decarboxylation of acetolacate chemical, no gene assigned.
- Butanoyl-CoA ⇌ Isobutyryl-CoA in the cytosol. Isobutyryl-CoA mutase (EC 5.4.99.13), no gene assigned.
- Acetoacetate + Succinyl-CoA ⇌ Acetoacetyl-CoA + Succinate in the cytosol. 3-oxoacid CoA-transferase (Succinyl-CoA: acetoacetate) (EC 2.8.3.5), encoded by NP_bin_2_GM001040.
- 2 H+ [periplasm] + Menaquinone 8 [cytosol] + Succinate [cytosol] → Fumarate [cytosol] + 2 H+ [cytosol] + Menaquinol 8 [cytosol]. Fumarate reductase / succinate dehydrogenase (irreversible) (periplasmic, membrane potential dissipating), encoded by NP_bin_2_GM000209.
- ATP + Phosphate + Pyruvate → AMP + H+ + Phosphoenolpyruvate + Diphosphate in the cytosol. Pyruvate,phosphate dikinase. (EC 2.7.9.1), encoded by NP_bin_2_GM000376.

Genes: NP_bin_2_GM000209, NP_bin_2_GM001040, NP_bin_2_GM000376

Subsystem: Central Metabolism